# Carbon metabolism - Salmonella enterica subsp. enterica serovar Typhimurium D23580
KEGG pathway sev01200
Organism: Salmonella enterica subsp. enterica serovar Typhimurium D23580 (Prokaryotes > Bacteria > Enterobacteria > Salmonella)
Projected from a reference pathway through KEGG orthologs, so not all of it need apply to this organism.
Only part of this genome's gene assignments is listed here.
Class: Pathway map

Pentose phosphate pathway (Pentose phosphate cycle) (module M00004, complete in this genome)
1. beta-D-Glucose 6-phosphate => D-Glucono-1,5-lactone 6-phosphate. beta-D-Glucose 6-phosphate + NADP+ <=> D-Glucono-1,5-lactone 6-phosphate + NADPH + H+ (R02736, EC 1.1.1.363, 1.1.1.49). Catalysed by glucose-6-phosphate 1-dehydrogenase: STMMW_18671. Alternatively: beta-D-Glucose 6-phosphate + NAD+ <=> D-Glucono-1,5-lactone 6-phosphate + NADH + H+ (R10907, EC 1.1.1.363). Catalysed by glucose-6-phosphate 1-dehydrogenase: STMMW_18671.
2. D-Glucono-1,5-lactone 6-phosphate => 6-Phospho-D-gluconate. D-Glucono-1,5-lactone 6-phosphate + H2O <=> 6-Phospho-D-gluconate (R02035, EC 3.1.1.31). Catalysed by 6-phosphogluconolactonase: STMMW_08371.
3. 6-Phospho-D-gluconate => D-Ribulose 5-phosphate. 6-Phospho-D-gluconate + NADP+ <=> D-Ribulose 5-phosphate + CO2 + NADPH + H+ (R01528, EC 1.1.1.44). Catalysed by 6-phosphogluconate dehydrogenase: STMMW_21121. Alternatively: 6-Phospho-D-gluconate + NAD+ <=> D-Ribulose 5-phosphate + CO2 + NADH + H+ (R10221, EC 1.1.1.343). Catalysed by 6-phosphogluconate dehydrogenase: STMMW_21121.
4. D-Ribulose 5-phosphate <=> D-Xylulose 5-phosphate (R01529, EC 5.1.3.1). Catalysed by ribulose-phosphate 3-epimerase: STMMW_34731, STMMW_40451.
5. From the product of step 3: D-Ribulose 5-phosphate <=> D-Ribose 5-phosphate. D-Ribose 5-phosphate <=> D-Ribulose 5-phosphate (R01056, EC 5.3.1.6). Catalysed by ribose 5-phosphate isomerase A: STMMW_30231.
6. D-Ribose 5-phosphate + D-Xylulose 5-phosphate <=> Sedoheptulose 7-phosphate + D-Glyceraldehyde 3-phosphate. Sedoheptulose 7-phosphate + D-Glyceraldehyde 3-phosphate <=> D-Ribose 5-phosphate + D-Xylulose 5-phosphate (R01641, EC 2.2.1.1). Catalysed by transketolase: STMMW_23621, STMMW_23631, STMMW_24931, STMMW_30371.
7. Sedoheptulose 7-phosphate + D-Glyceraldehyde 3-phosphate <=> D-Erythrose 4-phosphate + D-Fructose 6-phosphate (R08575, EC 2.2.1.2). Catalysed by transaldolase: STMMW_00061, STMMW_24921.
8. D-Erythrose 4-phosphate + D-Xylulose 5-phosphate <=> D-Fructose 6-phosphate + D-Glyceraldehyde 3-phosphate. D-Fructose 6-phosphate + D-Glyceraldehyde 3-phosphate <=> D-Erythrose 4-phosphate + D-Xylulose 5-phosphate (R01067, EC 2.2.1.1). Catalysed by transketolase: STMMW_23621, STMMW_23631, STMMW_24931, STMMW_30371.
9. D-Fructose 6-phosphate <=> alpha-D-Glucose 6-phosphate. alpha-D-Glucose 6-phosphate <=> D-Fructose 6-phosphate (R13199, EC 5.3.1.9). Catalysed by glucose-6-phosphate isomerase: STMMW_41701; glucose-6-phosphate isomerase, archaeal: STMMW_27251.
10. alpha-D-Glucose 6-phosphate <=> beta-D-Glucose 6-phosphate (R02739, EC 5.3.1.9). Catalysed by glucose-6-phosphate isomerase: STMMW_41701; glucose-6-phosphate isomerase, archaeal: STMMW_27251.

Glycolysis (Embden-Meyerhof pathway), glucose => pyruvate (module M00001, complete in this genome)
1. alpha-D-Glucose => alpha-D-Glucose 6-phosphate. ATP + alpha-D-Glucose <=> ADP + alpha-D-Glucose 6-phosphate (R01786, EC 2.7.1.2). Catalysed by glucokinase: STMMW_24271.
2. alpha-D-Glucose 6-phosphate <=> D-Fructose 6-phosphate. Reaction R13199 (STMMW_41701, STMMW_27251), as in step 9 of module M00004.
3. D-Fructose 6-phosphate => D-Fructose 1,6-bisphosphate. ATP + D-Fructose 6-phosphate <=> ADP + D-Fructose 1,6-bisphosphate (R00756, EC 2.7.1.11). Catalysed by 6-phosphofructokinase 1: STMMW_40271; 6-phosphofructokinase 2: STMMW_13331.
4. D-Fructose 1,6-bisphosphate <=> Glycerone phosphate + D-Glyceraldehyde 3-phosphate (R01068, EC 4.1.2.13). Catalysed by fructose-bisphosphate aldolase, class II: STMMW_30291; fructose-bisphosphate aldolase, class I: STMMW_21721.
5. Glycerone phosphate <=> D-Glyceraldehyde 3-phosphate. D-Glyceraldehyde 3-phosphate <=> Glycerone phosphate (R01015, EC 5.3.1.1). Catalysed by triosephosphate isomerase (TIM): STMMW_40461.
6. D-Glyceraldehyde 3-phosphate <=> 3-Phospho-D-glyceroyl phosphate. D-Glyceraldehyde 3-phosphate + Orthophosphate + NAD+ <=> 3-Phospho-D-glyceroyl phosphate + NADH + H+ (R01061, EC 1.2.1.12). Catalysed by glyceraldehyde 3-phosphate dehydrogenase (phosphorylating): STMMW_12971.
7. 3-Phospho-D-glyceroyl phosphate <=> 3-Phospho-D-glycerate. ATP + 3-Phospho-D-glycerate <=> ADP + 3-Phospho-D-glyceroyl phosphate (R01512, EC 2.7.2.3). Catalysed by phosphoglycerate kinase: STMMW_30301.
8. 3-Phospho-D-glycerate <=> 2-Phospho-D-glycerate. 2-Phospho-D-glycerate <=> 3-Phospho-D-glycerate (R01518, EC 5.4.2.11, 5.4.2.12). Catalysed by 2,3-bisphosphoglycerate-dependent phosphoglycerate mutase: STMMW_08241; 2,3-bisphosphoglycerate-independent phosphoglycerate mutase: STMMW_36921; 2,3-bisphosphoglycerate-dependent phosphoglycerate mutase: STMMW_45281.
9. 2-Phospho-D-glycerate <=> Phosphoenolpyruvate. 2-Phospho-D-glycerate <=> Phosphoenolpyruvate + H2O (R00658, EC 4.2.1.11). Catalysed by enolase 1/2/3: STMMW_29151.
10. Phosphoenolpyruvate => Pyruvate. ATP + Pyruvate <=> ADP + Phosphoenolpyruvate (R00200, EC 2.7.1.40). Catalysed by pyruvate kinase: STMMW_13831, STMMW_18691.

Methylcitrate cycle (module M00982, complete in this genome)
1. Oxaloacetate + Propanoyl-CoA <=> 2-Methylcitrate. 2-Methylcitrate + CoA <=> Propanoyl-CoA + Oxaloacetate + H2O (R00931, EC 2.3.3.5). Catalysed by 2-methylcitrate synthase: STMMW_04391.
2. 2-Methylcitrate => 2-Methyl-trans-aconitate. Reaction R11263.
3. 2-Methyl-trans-aconitate => (Z)-But-2-ene-1,2,3-tricarboxylate. Reaction R11264.
Alternative to steps 2-3: 2-Methylcitrate => (Z)-But-2-ene-1,2,3-tricarboxylate. 2-Methylcitrate <=> (Z)-But-2-ene-1,2,3-tricarboxylate + H2O (R04424, EC 4.2.1.79). Catalysed by 2-methylcitrate dehydratase: STMMW_04401.
4. (Z)-But-2-ene-1,2,3-tricarboxylate <=> (2S,3R)-3-Hydroxybutane-1,2,3-tricarboxylate. (2S,3R)-3-Hydroxybutane-1,2,3-tricarboxylate <=> (Z)-But-2-ene-1,2,3-tricarboxylate + H2O (R04425, EC 4.2.1.99). Catalysed by aconitate hydratase 2 / 2-methylisocitrate dehydratase: STMMW_01641.
5. (2S,3R)-3-Hydroxybutane-1,2,3-tricarboxylate <=> Succinate. (2S,3R)-3-Hydroxybutane-1,2,3-tricarboxylate <=> Pyruvate + Succinate (R00409, EC 4.1.3.30). Catalysed by isocitrate/methylisocitrate lyase: STMMW_41331; methylisocitrate lyase: STMMW_04381.
6. Succinate <=> Fumarate. Quinone + Succinate <=> Hydroquinone + Fumarate (R02164, EC 1.3.5.1). Catalysed by succinate dehydrogenase flavoprotein subunit: STMMW_07911; succinate dehydrogenase iron-sulfur subunit: STMMW_07921; succinate dehydrogenase membrane anchor subunit: STMMW_07901; succinate dehydrogenase flavoprotein subunit: STMMW_42911; succinate dehydrogenase iron-sulfur subunit: STMMW_42901.
7. Fumarate <=> (S)-Malate. (S)-Malate <=> Fumarate + H2O (R01082, EC 4.2.1.2). Catalysed by fumarate hydratase, class I: STMMW_14691, STMMW_42511; fumarate hydratase subunit alpha: STMMW_08141; fumarate hydratase subunit beta: STMMW_08131; fumarate hydratase, class II: STMMW_14701.
8. (S)-Malate <=> Oxaloacetate. (S)-Malate + NAD+ <=> Oxaloacetate + NADH + H+ (R00342, EC 1.1.1.37). Catalysed by malate dehydrogenase: STMMW_33571.

Formaldehyde assimilation, ribulose monophosphate pathway (module M00345, complete in this genome)
1. D-Ribulose 5-phosphate + Formaldehyde <=> D-arabino-Hex-3-ulose 6-phosphate (R05338, EC 4.1.2.43). Catalysed by 3-hexulose-6-phosphate synthase: STMMW_27231.
2. D-arabino-Hex-3-ulose 6-phosphate <=> D-Fructose 6-phosphate (R05339, EC 5.3.1.27). Catalysed by 6-phospho-3-hexuloisomerase: STMMW_27241.
3. D-Fructose 6-phosphate => D-Fructose 1,6-bisphosphate. Reaction R00756 (STMMW_40271, STMMW_13331), as in step 3 of module M00001.
4. D-Fructose 1,6-bisphosphate <=> D-Glyceraldehyde 3-phosphate. Reaction R01068 (STMMW_30291, STMMW_21721), as in step 4 of module M00001.

Glyoxylate cycle (module M00012, complete in this genome)
1. Acetyl-CoA + Oxaloacetate <=> Citrate. Citrate + CoA <=> Acetyl-CoA + H2O + Oxaloacetate (R00351, EC 2.3.3.1, 2.3.3.5). Catalysed by citrate synthase: STMMW_07871; 2-methylcitrate synthase: STMMW_04391.
2. Citrate => cis-Aconitate. Citrate <=> cis-Aconitate + H2O (R01325, EC 4.2.1.3). Catalysed by aconitate hydratase: STMMW_17071; aconitate hydratase 2 / 2-methylisocitrate dehydratase: STMMW_01641.
3. cis-Aconitate => Isocitrate. Isocitrate <=> cis-Aconitate + H2O (R01900, EC 4.2.1.3). Catalysed by aconitate hydratase: STMMW_17071; aconitate hydratase 2 / 2-methylisocitrate dehydratase: STMMW_01641.
4. Isocitrate => Glyoxylate. Isocitrate <=> Succinate + Glyoxylate (R00479, EC 4.1.3.1). Catalysed by isocitrate/methylisocitrate lyase: STMMW_41331.
5. Acetyl-CoA + Glyoxylate <=> (S)-Malate. (S)-Malate + CoA <=> Acetyl-CoA + H2O + Glyoxylate (R00472, EC 2.3.3.9). Catalysed by malate synthase: STMMW_41321.
6. (S)-Malate <=> Oxaloacetate. Reaction R00342 (STMMW_33571), as in step 8 of module M00982.

Entner-Doudoroff pathway, glucose-6P => glyceraldehyde-3P + pyruvate (module M00008, complete in this genome)
1. beta-D-Glucose 6-phosphate => D-Glucono-1,5-lactone 6-phosphate. Reaction R02736 (STMMW_18671), as in step 1 of module M00004.
2. D-Glucono-1,5-lactone 6-phosphate => 6-Phospho-D-gluconate. Reaction R02035 (STMMW_08371), as in step 2 of module M00004.
3. 6-Phospho-D-gluconate => 2-Dehydro-3-deoxy-6-phospho-D-gluconate. 6-Phospho-D-gluconate <=> 2-Dehydro-3-deoxy-6-phospho-D-gluconate + H2O (R02036, EC 4.2.1.12). Catalysed by phosphogluconate dehydratase: STMMW_18661.
4. 2-Dehydro-3-deoxy-6-phospho-D-gluconate <=> D-Glyceraldehyde 3-phosphate + Pyruvate (R05605, EC 4.1.2.14). Catalysed by 2-dehydro-3-deoxyphosphogluconate aldolase / (4S)-4-hydroxy-2-oxoglutarate aldolase: STMMW_18651.

Glycine cleavage system (module M00621, complete in this genome)
1. Glycine + Lipoylprotein <=> [Protein]-S8-aminomethyldihydrolipoyllysine + CO2 (R03425, EC 1.4.4.2). Catalysed by glycine cleavage system P protein (glycine dehydrogenase): STMMW_30131.
2. [Protein]-S8-aminomethyldihydrolipoyllysine + Tetrahydrofolate <=> Dihydrolipoylprotein + 5,10-Methylenetetrahydrofolate + Ammonia (R04125, EC 2.1.2.10). Catalysed by glycine cleavage system T protein (aminomethyltransferase): STMMW_30151.
3. Dihydrolipoylprotein => Lipoylprotein. Dihydrolipoylprotein + NAD+ <=> Lipoylprotein + NADH + H+ (R03815, EC 1.8.1.4). Catalysed by dihydrolipoyl dehydrogenase: STMMW_01601.
4. From the substrate of step 2: Glycine + Tetrahydrofolate => Ammonia + 5,10-Methylenetetrahydrofolate. Glycine + Tetrahydrofolate + NAD+ <=> 5,10-Methylenetetrahydrofolate + Ammonia + CO2 + NADH + H+ (R01221, EC 1.4.1.27). Catalysed by glycine cleavage system P protein (glycine dehydrogenase): STMMW_30131; dihydrolipoyl dehydrogenase: STMMW_01601; glycine cleavage system T protein (aminomethyltransferase): STMMW_30151.

Serine biosynthesis, glycerate-3P => serine (module M00020, complete in this genome)
1. 3-Phospho-D-glycerate => 3-Phosphonooxypyruvate. 3-Phospho-D-glycerate + NAD+ <=> 3-Phosphonooxypyruvate + NADH + H+ (R01513, EC 1.1.1.95). Catalysed by D-3-phosphoglycerate dehydrogenase / 2-oxoglutarate reductase: STMMW_30221.
2. 3-Phosphonooxypyruvate => O-Phospho-L-serine. O-Phospho-L-serine + 2-Oxoglutarate <=> 3-Phosphonooxypyruvate + L-Glutamate (R04173, EC 2.6.1.52). Catalysed by phosphoserine aminotransferase: STMMW_09881.
3. O-Phospho-L-serine => L-Serine. O-Phospho-L-serine + H2O <=> L-Serine + Orthophosphate (R00582, EC 3.1.3.3). Catalysed by phosphoserine phosphatase: STMMW_45211.

Citrate cycle, first carbon oxidation, oxaloacetate => 2-oxoglutarate (module M00010, complete in this genome)
1. Oxaloacetate + Acetyl-CoA <=> Citrate. Reaction R00351 (STMMW_07871, STMMW_04391), as in step 1 of module M00012.
2. Citrate => Isocitrate. Reaction R01325 (STMMW_17071, STMMW_01641), as in step 2 of module M00012. Then: Reaction R01900 (STMMW_17071, STMMW_01641), as in step 3 of module M00012. Alternatively: Citrate <=> Isocitrate (R01324, EC 4.2.1.3). Catalysed by aconitate hydratase: STMMW_17071; aconitate hydratase 2 / 2-methylisocitrate dehydratase: STMMW_01641.
3. Isocitrate => 2-Oxoglutarate. Isocitrate + NADP+ <=> Oxalosuccinate + NADPH + H+ (R01899, EC 1.1.1.42). Catalysed by isocitrate dehydrogenase: STMMW_12481. Then: Oxalosuccinate <=> 2-Oxoglutarate + CO2 (R00268, EC 1.1.1.42). Catalysed by isocitrate dehydrogenase: STMMW_12481. Alternatively: Isocitrate + NADP+ <=> 2-Oxoglutarate + CO2 + NADPH + H+ (R00267, EC 1.1.1.42). Catalysed by isocitrate dehydrogenase: STMMW_12481.

Pyruvate oxidation, pyruvate => acetyl-CoA (module M00307, complete in this genome)
1. Pyruvate + Thiamin diphosphate => 2-(alpha-Hydroxyethyl)thiamine diphosphate. Pyruvate + Thiamin diphosphate <=> 2-(alpha-Hydroxyethyl)thiamine diphosphate + CO2 (R00014, EC 1.2.4.1). Catalysed by pyruvate dehydrogenase E1 component: STMMW_01581.
2. 2-(alpha-Hydroxyethyl)thiamine diphosphate + Enzyme N6-(lipoyl)lysine <=> [Dihydrolipoyllysine-residue acetyltransferase] S-acetyldihydrolipoyllysine + Thiamin diphosphate (R03270, EC 1.2.4.1). Catalysed by pyruvate dehydrogenase E1 component: STMMW_01581.
3. [Dihydrolipoyllysine-residue acetyltransferase] S-acetyldihydrolipoyllysine => Acetyl-CoA + Enzyme N6-(dihydrolipoyl)lysine. Acetyl-CoA + Enzyme N6-(dihydrolipoyl)lysine <=> CoA + [Dihydrolipoyllysine-residue acetyltransferase] S-acetyldihydrolipoyllysine (R02569, EC 2.3.1.12). Catalysed by pyruvate dehydrogenase E2 component (dihydrolipoyllysine-residue acetyltransferase): STMMW_01591.
Alternative to steps 1-3: Pyruvate => Acetyl-CoA. Pyruvate + CoA + NAD+ <=> Acetyl-CoA + CO2 + NADH + H+ (R00209, EC 1.2.1.104). Catalysed by pyruvate dehydrogenase E1 component: STMMW_01581; dihydrolipoyl dehydrogenase: STMMW_01601; pyruvate dehydrogenase E2 component (dihydrolipoyllysine-residue acetyltransferase): STMMW_01591. Alternatively: 2 Reduced ferredoxin + Acetyl-CoA + CO2 + 2 H+ <=> 2 Oxidized ferredoxin + Pyruvate + CoA (R01196, EC 1.2.7.1). Catalysed by pyruvate-ferredoxin/flavodoxin oxidoreductase: STMMW_16461. Alternatively: Pyruvate + CoA + Oxidized flavodoxin <=> Acetyl-CoA + CO2 + Reduced flavodoxin (R10866, EC 1.2.8.1). Catalysed by pyruvate-ferredoxin/flavodoxin oxidoreductase: STMMW_16461.
4. Enzyme N6-(dihydrolipoyl)lysine => Enzyme N6-(lipoyl)lysine. Enzyme N6-(dihydrolipoyl)lysine + NAD+ <=> Enzyme N6-(lipoyl)lysine + NADH + H+ (R07618, EC 1.8.1.4). Catalysed by dihydrolipoyl dehydrogenase: STMMW_01601.

Cysteine biosynthesis, serine => cysteine (module M00021, complete in this genome)
1. L-Serine => O-Acetyl-L-serine. L-Serine + Acetyl-CoA <=> O-Acetyl-L-serine + CoA (R00586, EC 2.3.1.30). Catalysed by serine O-acetyltransferase: STMMW_36871.
2. O-Acetyl-L-serine + Hydrogen sulfide => L-Cysteine. O-Acetyl-L-serine + Hydrogen sulfide <=> L-Cysteine + Acetate (R00897, EC 2.5.1.47). Catalysed by cysteine synthase: STMMW_05291, STMMW_24491.

Phosphate acetyltransferase-acetate kinase pathway, acetyl-CoA => acetate (module M00579, complete in this genome)
1. Acetyl-CoA <=> Acetyl phosphate. Acetyl-CoA + Orthophosphate <=> CoA + Acetyl phosphate (R00230, EC 2.3.1.8). Catalysed by phosphate acetyltransferase: STMMW_23601.
2. Acetyl phosphate <=> Acetate. ATP + Acetate <=> ADP + Acetyl phosphate (R00315, EC 2.7.2.1). Catalysed by acetate kinase: STMMW_23591.

Reductive pentose phosphate cycle (Calvin cycle) (module M00165, partly present)
1. CO2 + D-Ribulose 1,5-bisphosphate => 3-Phospho-D-glycerate. Reaction R00024.
2. 3-Phospho-D-glycerate <=> 3-Phospho-D-glyceroyl phosphate. Reaction R01512 (STMMW_30301), as in step 7 of module M00001.
3. 3-Phospho-D-glyceroyl phosphate <=> D-Glyceraldehyde 3-phosphate. Reaction R01061 (STMMW_12971), as in step 6 of module M00001.
4. D-Glyceraldehyde 3-phosphate <=> Glycerone phosphate. Reaction R01015 (STMMW_40461), as in step 5 of module M00001.
5. D-Glyceraldehyde 3-phosphate + Glycerone phosphate <=> D-Fructose 1,6-bisphosphate. Reaction R01068 (STMMW_30291, STMMW_21721), as in step 4 of module M00001.
6. D-Fructose 1,6-bisphosphate => D-Fructose 6-phosphate. D-Fructose 1,6-bisphosphate + H2O <=> D-Fructose 6-phosphate + Orthophosphate (R00762, EC 3.1.3.11). Catalysed by fructose-1,6-bisphosphatase II: STMMW_40501; fructose-1,6-bisphosphatase I: STMMW_43591.
7. D-Fructose 6-phosphate + D-Glyceraldehyde 3-phosphate <=> D-Erythrose 4-phosphate + D-Xylulose 5-phosphate. Reaction R01067 (STMMW_23621, STMMW_23631, STMMW_24931, STMMW_30371), as in step 8 of module M00004.
8. D-Erythrose 4-phosphate + Glycerone phosphate => Sedoheptulose 1,7-bisphosphate. Sedoheptulose 1,7-bisphosphate <=> Glycerone phosphate + D-Erythrose 4-phosphate (R01829, EC 4.1.2.13). Catalysed by fructose-bisphosphate aldolase, class II: STMMW_30291; fructose-bisphosphate aldolase, class I: STMMW_21721.
9. From the product of step 7: D-Erythrose 4-phosphate + D-Fructose 6-phosphate <=> Sedoheptulose 7-phosphate + D-Glyceraldehyde 3-phosphate. Reaction R08575 (STMMW_00061, STMMW_24921), as in step 7 of module M00004.
10. From the product of step 8: Sedoheptulose 1,7-bisphosphate => Sedoheptulose 7-phosphate. Reaction R01845.
11. Sedoheptulose 7-phosphate + D-Glyceraldehyde 3-phosphate <=> D-Ribose 5-phosphate + D-Xylulose 5-phosphate. Reaction R01641 (STMMW_23621, STMMW_23631, STMMW_24931, STMMW_30371), as in step 6 of module M00004.
12. D-Ribose 5-phosphate <=> D-Ribulose 5-phosphate. Reaction R01056 (STMMW_30231), as in step 5 of module M00004.
13. From the product of step 11: D-Xylulose 5-phosphate <=> D-Ribulose 5-phosphate. Reaction R01529 (STMMW_34731, STMMW_40451), as in step 4 of module M00004.
14. D-Ribulose 5-phosphate => D-Ribulose 1,5-bisphosphate. ATP + D-Ribulose 5-phosphate <=> ADP + D-Ribulose 1,5-bisphosphate (R01523, EC 2.7.1.19). Catalysed by phosphoribulokinase: STMMW_34551.

Dicarboxylate-hydroxybutyrate cycle (module M00374, partly present)
1. Acetyl-CoA <=> Pyruvate. Reaction R01196 (STMMW_16461), as in the alternative to steps 1-3 of module M00307.
2. Pyruvate => Phosphoenolpyruvate. ATP + Pyruvate + H2O <=> AMP + Phosphoenolpyruvate + Orthophosphate (R00199, EC 2.7.9.2). Catalysed by pyruvate, water dikinase: STMMW_13561.
3. Phosphoenolpyruvate => Oxaloacetate. Orthophosphate + Oxaloacetate <=> H2O + Phosphoenolpyruvate + CO2 (R00345, EC 4.1.1.31). Catalysed by phosphoenolpyruvate carboxylase: STMMW_40841.
4. Oxaloacetate <=> (S)-Malate. Reaction R00342 (STMMW_33571), as in step 8 of module M00982.
5. (S)-Malate <=> Fumarate. Reaction R01082 (STMMW_14691, STMMW_42511, STMMW_08141, STMMW_08131, STMMW_14701), as in step 7 of module M00982.
6. Fumarate <=> Succinate. Reaction R02164 (STMMW_07911, STMMW_07921, STMMW_07901, STMMW_42911, STMMW_42901), as in step 6 of module M00982.
7. Succinate <=> Succinyl-CoA. ATP + Succinate + CoA <=> ADP + Orthophosphate + Succinyl-CoA (R00405, EC 6.2.1.5). Catalysed by succinyl-CoA synthetase alpha subunit: STMMW_07961; succinyl-CoA synthetase beta subunit: STMMW_07951.
8. Succinyl-CoA => Succinate semialdehyde. Reaction R09280.
9. Succinate semialdehyde <=> 4-Hydroxybutanoic acid. Reaction R09281.
10. 4-Hydroxybutanoic acid => 4-Hydroxybutyryl-CoA. Reaction R09279.
11. 4-Hydroxybutyryl-CoA <=> Crotonoyl-CoA. Reaction R10782.
12. Crotonoyl-CoA <=> (S)-3-Hydroxybutanoyl-CoA. (S)-3-Hydroxybutanoyl-CoA <=> Crotonoyl-CoA + H2O (R03026, EC 4.2.1.17). Catalysed by 3-hydroxyacyl-CoA dehydrogenase / enoyl-CoA hydratase / 3-hydroxybutyryl-CoA epimerase: STMMW_24101; 3-hydroxyacyl-CoA dehydrogenase / enoyl-CoA hydratase / 3-hydroxybutyryl-CoA epimerase / enoyl-CoA isomerase: STMMW_39531.
13. (S)-3-Hydroxybutanoyl-CoA <=> Acetoacetyl-CoA. (S)-3-Hydroxybutanoyl-CoA + NAD+ <=> Acetoacetyl-CoA + NADH + H+ (R01975, EC 1.1.1.35). Catalysed by 3-hydroxyacyl-CoA dehydrogenase / enoyl-CoA hydratase / 3-hydroxybutyryl-CoA epimerase: STMMW_24101; 3-hydroxyacyl-CoA dehydrogenase / enoyl-CoA hydratase / 3-hydroxybutyryl-CoA epimerase / enoyl-CoA isomerase: STMMW_39531.
14. Acetoacetyl-CoA <=> Acetyl-CoA. 2 Acetyl-CoA <=> CoA + Acetoacetyl-CoA (R00238, EC 2.3.1.9). Catalysed by acetyl-CoA C-acetyltransferase: STMMW_29811.

Further reactions
Acetyl-CoA => Malonyl-CoA. ATP + Acetyl-CoA + HCO3- <=> ADP + Orthophosphate + Malonyl-CoA (R00742, EC 6.4.1.2). Catalysed by acetyl-CoA carboxylase, biotin carboxylase subunit: STMMW_33781; acetyl-CoA carboxylase carboxyl transferase subunit alpha: STMMW_02381; acetyl-CoA carboxylase carboxyl transferase subunit beta: STMMW_23881; acetyl-CoA carboxylase biotin carboxyl carrier protein: STMMW_33771.
3-Hydroxypropionyl-CoA => Propenoyl-CoA. 3-Hydroxypropionyl-CoA <=> Propenoyl-CoA + H2O (R03045, EC 4.2.1.17). Catalysed by 3-hydroxyacyl-CoA dehydrogenase / enoyl-CoA hydratase / 3-hydroxybutyryl-CoA epimerase: STMMW_24101; 3-hydroxyacyl-CoA dehydrogenase / enoyl-CoA hydratase / 3-hydroxybutyryl-CoA epimerase / enoyl-CoA isomerase: STMMW_39531.
Hydrogen peroxide => Oxygen. 2 Hydrogen peroxide <=> Oxygen + 2 H2O (R00009, EC 1.11.1.6). Catalysed by catalase: STMMW_13251.
Glycine => L-Serine. 5,10-Methylenetetrahydrofolate + Glycine + H2O <=> Tetrahydrofolate + L-Serine (R00945, EC 2.1.2.1). Catalysed by glycine hydroxymethyltransferase: STMMW_25721.
(S)-Malate <=> Pyruvate. (S)-Malate + NAD+ <=> Pyruvate + CO2 + NADH + H+ (R00214, EC 1.1.1.38). Catalysed by malate dehydrogenase (oxaloacetate-decarboxylating): STMMW_15611.
Acetate => Acetyl-CoA. ATP + Acetate + CoA <=> AMP + Diphosphate + Acetyl-CoA (R00235, EC 6.2.1.1). Catalysed by acetyl-CoA synthetase: STMMW_42261.
CO2 => Formate. CO2 + Hydrogen <=> Formate (R12754, EC 1.17.98.5). Catalysed by formate dehydrogenase (hydrogenase) / hydrogen-dependent carbon dioxide reductase: STMMW_42361.
10-Formyltetrahydrofolate => 5,10-Methenyltetrahydrofolate. 5,10-Methenyltetrahydrofolate + H2O <=> 10-Formyltetrahydrofolate + H+ (R01655, EC 3.5.4.9). Catalysed by methylenetetrahydrofolate dehydrogenase (NADP+) / methenyltetrahydrofolate cyclohydrolase: STMMW_06101.
5,10-Methenyltetrahydrofolate => 5,10-Methylenetetrahydrofolate. 5,10-Methylenetetrahydrofolate + NADP+ <=> 5,10-Methenyltetrahydrofolate + NADPH (R01220, EC 1.5.1.5). Catalysed by methylenetetrahydrofolate dehydrogenase (NADP+) / methenyltetrahydrofolate cyclohydrolase: STMMW_06101.
5,10-Methylenetetrahydrofolate => 5-Methyltetrahydrofolate. 5-Methyltetrahydrofolate + NAD+ <=> 5,10-Methylenetetrahydrofolate + NADH + H+ (R07168, EC 1.5.1.54). Catalysed by methylenetetrahydrofolate reductase (NADH): STMMW_40711.
3-Oxopropanoate => Acetyl-CoA. 3-Oxopropanoate + CoA + NAD+ <=> Acetyl-CoA + CO2 + NADH + H+ (R00705, EC 1.2.1.18, 1.2.1.27). Catalysed by malonate-semialdehyde dehydrogenase (acetylating) / methylmalonate-semialdehyde dehydrogenase: STMMW_43651.
3-Oxopropanoate => Acetyl-CoA. 3-Oxopropanoate + CoA + NADP+ <=> Acetyl-CoA + CO2 + NADPH + H+ (R00706, EC 1.2.1.18). Catalysed by malonate-semialdehyde dehydrogenase (acetylating) / methylmalonate-semialdehyde dehydrogenase: STMMW_43651.
2-Dehydro-3-deoxy-D-gluconate => 2-Dehydro-3-deoxy-6-phospho-D-gluconate. ATP + 2-Dehydro-3-deoxy-D-gluconate <=> ADP + 2-Dehydro-3-deoxy-6-phospho-D-gluconate (R01541, EC 2.7.1.45). Catalysed by 2-dehydro-3-deoxygluconokinase: STMMW_36011.
Oxaloacetate => Phosphoenolpyruvate. ATP + Oxaloacetate <=> ADP + Phosphoenolpyruvate + CO2 (R00341, EC 4.1.1.49). Catalysed by phosphoenolpyruvate carboxykinase (ATP): STMMW_34901.
(S)-Malate <=> Pyruvate + CO2. (S)-Malate + NADP+ <=> Pyruvate + CO2 + NADPH + H+ (R00216, EC 1.1.1.40). Catalysed by malate dehydrogenase (oxaloacetate-decarboxylating)(NADP+): STMMW_24911.
D-Ribose 5-phosphate <=> 5-Phospho-alpha-D-ribose 1-diphosphate. ATP + D-Ribose 5-phosphate <=> AMP + 5-Phospho-alpha-D-ribose 1-diphosphate (R01049, EC 2.7.6.1). Catalysed by ribose-phosphate pyrophosphokinase: STMMW_17721.
2-Oxoglutarate <=> L-Glutamate. L-Glutamate + NADP+ + H2O <=> 2-Oxoglutarate + Ammonia + NADPH + H+ (R00248, EC 1.4.1.3). Catalysed by glutamate dehydrogenase (NAD(P)+): STMMW_17871.
Succinate semialdehyde <=> 4-Hydroxybutanoic acid. 4-Hydroxybutanoic acid + NAD+ <=> Succinate semialdehyde + NADH + H+ (R01644, EC 1.1.1.61). Catalysed by 4-hydroxybutyrate dehydrogenase / sulfolactaldehyde 3-reductase: STMMW_39871.
2-Oxoglutarate => Succinyl-CoA. 2-Oxoglutarate + CoA + NAD+ <=> Succinyl-CoA + CO2 + NADH + H+ (R08549, EC 1.2.1.105). Catalysed by 2-oxoglutarate dehydrogenase E1 component: STMMW_07931; dihydrolipoyl dehydrogenase: STMMW_01601; 2-oxoglutarate dehydrogenase E2 component (dihydrolipoamide succinyltransferase): STMMW_07941.
alpha-D-Glucose 6-phosphate <=> beta-D-Fructose 6-phosphate (R02740, EC 5.3.1.9). Catalysed by glucose-6-phosphate isomerase: STMMW_41701; glucose-6-phosphate isomerase, archaeal: STMMW_27251.
L-Serine => Ammonia + Pyruvate. L-Serine <=> Pyruvate + Ammonia (R00220, EC 4.3.1.17, 4.3.1.19). Catalysed by L-serine dehydratase: STMMW_18181, STMMW_22281, STMMW_29341, STMMW_32401; threonine dehydratase: STMMW_32441, STMMW_38801.
Ammonia => Carbamoyl phosphate. ATP + Ammonia + HCO3- <=> ADP + Carbamoyl phosphate + H2O (R00150, EC 2.7.2.2). Catalysed by carbamate kinase: STMMW_06001, STMMW_44111.
Formate => CO2. Formate + NAD+ <=> H+ + CO2 + NADH (R00519, EC 1.17.1.9). Catalysed by formate dehydrogenase major subunit: STMMW_40011.
D-Gluconic acid => 6-Phospho-D-gluconate. ATP + D-Gluconic acid <=> ADP + 6-Phospho-D-gluconate (R01737, EC 2.7.1.12). Catalysed by gluconokinase: STMMW_35311, STMMW_44311.
Formaldehyde => Formate. S-Formylglutathione + H2O <=> Formate + Glutathione (R00527, EC 3.1.2.12). Catalysed by S-formylglutathione hydrolase: STMMW_22261.
Formaldehyde => Formate. S-(Hydroxymethyl)glutathione + NAD+ <=> S-Formylglutathione + NADH + H+ (R06983, EC 1.1.1.284). Catalysed by S-(hydroxymethyl)glutathione dehydrogenase / alcohol dehydrogenase: STMMW_16221.

Modules complete in this genome
Serine biosynthesis, glycerate-3P => serine (M00020)
Cysteine biosynthesis, serine => cysteine (M00021)
Formaldehyde assimilation, ribulose monophosphate pathway (M00345)
Citrate cycle, first carbon oxidation, oxaloacetate => 2-oxoglutarate (M00010)
Citrate cycle, second carbon oxidation, 2-oxoglutarate => oxaloacetate (M00011)
Glyoxylate cycle (M00012)
Glycolysis, core module involving three-carbon compounds (M00002)
Pentose phosphate pathway (Pentose phosphate cycle) (M00004)
PRPP biosynthesis, ribose-5P => PRPP (M00005)
Pentose phosphate pathway, oxidative phase, glucose-6P => ribulose-5P (M00006)
Glycolysis (Embden-Meyerhof pathway), glucose => pyruvate (M00001)
Pentose phosphate pathway, non-oxidative phase, fructose-6P => ribose-5P (M00007)
Entner-Doudoroff pathway, glucose-6P => glyceraldehyde-3P + pyruvate (M00008)
Glycine cleavage system (M00621)
Phosphate acetyltransferase-acetate kinase pathway, acetyl-CoA => acetate (M00579)
Pentose phosphate pathway, archaea, fructose-6P => ribose-5P (M00580)
CAM (Crassulacean acid metabolism), dark (M00168)
Pyruvate oxidation, pyruvate => acetyl-CoA (M00307)
Methylcitrate cycle (M00982)
